glucose and glucose-1-phosphate degradation in an organism or community that the file does not name
Subsystem of filtered-Reactions.tbl (DriesClose/Validation-PaRMMoSaHN), a genome-scale metabolic model of an organism or community that the file does not name. It holds 3 reactions and 1 gene.

1. ATP:D-glucose 6-phosphotransferase, EC 2.7.1.1, 2.7.1.2
   D-Glucose + ATP → H+ + ADP + D-glucose-6-phosphate  (cytosol)
   Genes: KDHFCO_11945

2. ATP:beta-D-glucose 6-phosphotransferase, EC 2.7.1.1, 2.7.1.2
   beta-D-Glucose + ATP → H+ + ADP + beta-D-Glucose 6-phosphate  (cytosol)
   Genes: KDHFCO_11945

3. ATP:alpha-D-glucose 6-phosphotransferase, EC 2.7.1.1, 2.7.1.2
   ATP + ALPHA-D-GLUCOSE → H+ + ADP + 6-O-phosphonato-alpha-D-glucopyranose  (cytosol)
   Genes: KDHFCO_11945